KBase model GCF_000069185.1: Transport
Organism: Mycobacteroides abscessus ATCC 19977
72 reactions and 49 genes.
The model file names no subsystems; reactions are grouped by the subsystem or pathway that their identifiers have in BiGG, VMH, KEGG or MetaCyc, so a group may be only a fragment of its pathway.

- H+ [extracellular space] + Adenosine [extracellular space] ⇌ H+ [cytosol] + Adenosine [cytosol]. ADNt2r, encoded by MAB_RS23235 [MAB_4590].
- H2O [cytosol] + ATP [cytosol] + L-methionine R-oxide [extracellular space] → ADP [cytosol] + Phosphate [cytosol] + H+ [cytosol] + L-methionine R-oxide [cytosol]. L-methionine R-oxide transport via ABC system, encoded by MAB_RS14225 [MAB_2804c] and MAB_RS14215 [MAB_2802c].
- H2O [cytosol] + ATP [cytosol] + Pb [cytosol] → ADP [cytosol] + Phosphate [cytosol] + H+ [cytosol] + Pb [extracellular space]. Lead (Pb+2) ABC transporter, encoded by MAB_RS02430 [MAB_0449] and MAB_RS24565 [MAB_4853c] and MAB_RS20205 [MAB_3984c].
- Glycine [extracellular space] + H+ [extracellular space] ⇌ Glycine [cytosol] + H+ [cytosol]. glycine transport in/out via proton symport (EC 2.A.3.1.-), encoded by MAB_RS19585 [MAB_3866c].
- H2O [cytosol] + ATP [cytosol] + L-alanylglycine [extracellular space] → ADP [cytosol] + Phosphate [cytosol] + H+ [cytosol] + L-alanylglycine [cytosol]. oligopeptide-transporting ATPase (EC 3.6.3.23, 3.A.1.5.-), encoded by MAB_RS03790 [MAB_0721] or (MAB_RS02305 [MAB_0426] and MAB_RS14595 [MAB_2878c] and MAB_RS19855 [MAB_3916c]).
- H+ [extracellular space] + Deoxyuridine [extracellular space] ⇌ H+ [cytosol] + Deoxyuridine [cytosol]. deoxyuridine transport in via proton symport, encoded by MAB_RS23235 [MAB_4590].
- H2O [cytosol] + ATP [cytosol] + ala-L-Thr-L [extracellular space] → ADP [cytosol] + Phosphate [cytosol] + H+ [cytosol] + ala-L-Thr-L [cytosol]. Dipeptide transport via ABC system (ala-thr) (EC 3.A.1.5.-), encoded by MAB_RS03790 [MAB_0721] or (MAB_RS02305 [MAB_0426] and MAB_RS14595 [MAB_2878c] and MAB_RS19855 [MAB_3916c]).
- PPi [cytosol] + H+ [cytosol] → PPi [extracellular space] + H+ [extracellular space]. phosphate ABC transporter permease protein, encoded by MAB_RS24525 [MAB_4845] and MAB_RS20025 [MAB_3950c].
- H2O [cytosol] + ATP [cytosol] + ala-L-glu-L [extracellular space] → ADP [cytosol] + Phosphate [cytosol] + H+ [cytosol] + ala-L-glu-L [cytosol]. Dipeptide transport via ABC system (ala-glu) (EC 3.A.1.5.-), encoded by MAB_RS03790 [MAB_0721] or (MAB_RS02305 [MAB_0426] and MAB_RS14595 [MAB_2878c] and MAB_RS19855 [MAB_3916c]).
- H+ [extracellular space] + Inosine [extracellular space] ⇌ H+ [cytosol] + Inosine [cytosol]. INSt2r, encoded by MAB_RS23235 [MAB_4590].
- H+ [extracellular space] + Cytidine [extracellular space] ⇌ H+ [cytosol] + Cytidine [cytosol]. Transport of cytidine, extracellular, encoded by MAB_RS23235 [MAB_4590].
- H+ [extracellular space] + Thymidine [extracellular space] ⇌ H+ [cytosol] + Thymidine [cytosol]. Transport of thymidine, extracellular, encoded by MAB_RS23235 [MAB_4590].
- H2O [cytosol] + ATP [cytosol] + Cys-Gly [extracellular space] → ADP [cytosol] + Phosphate [cytosol] + H+ [cytosol] + Cys-Gly [cytosol]. oligopeptide-transporting ATPase (EC 3.6.3.23, 3.A.1.5.-), encoded by MAB_RS03790 [MAB_0721] or (MAB_RS02305 [MAB_0426] and MAB_RS14595 [MAB_2878c] and MAB_RS19855 [MAB_3916c]).
- NH3 [extracellular space] ⇌ NH3 [cytosol]. Ammonia transport via diffusion, encoded by MAB_RS01940 [MAB_0355] and MAB_RS16415 [MAB_3240c].
- H2O [cytosol] + ATP [cytosol] + Ni2+ [extracellular space] → ADP [cytosol] + Phosphate [cytosol] + H+ [cytosol] + Ni2+ [cytosol]. nickel transport via ABC system (EC 3.6.3.24, 7.2.2.i), encoded by nicT [MAB_1897c].
- H2O [cytosol] + ATP [cytosol] + hexanesulfonate [extracellular space] → ADP [cytosol] + Phosphate [cytosol] + H+ [cytosol] + hexanesulfonate [cytosol]. hexanesulfonate transport via ABC system, encoded by MAB_RS05535 [MAB_1065] and MAB_RS11305 [MAB_2216] and MAB_RS11310 [MAB_2217] and MAB_RS11315 [MAB_2218].
- H2O [cytosol] + ATP [cytosol] + Gly-Met [extracellular space] → ADP [cytosol] + Phosphate [cytosol] + H+ [cytosol] + Gly-Met [cytosol]. oligopeptide-transporting ATPase (EC 3.6.3.23, 3.A.1.5.-), encoded by MAB_RS03790 [MAB_0721] or (MAB_RS02305 [MAB_0426] and MAB_RS14595 [MAB_2878c] and MAB_RS19855 [MAB_3916c]).
- H+ [extracellular space] + GABA [extracellular space] ⇌ H+ [cytosol] + GABA [cytosol]. Proline-specific permease, encoded by MAB_RS24845 [MAB_4909].
- 0.5 O2 [cytosol] + 2.5 H+ [cytosol] + Ubiquinol-8 [cytosol] → H2O [cytosol] + 2.5 H+ [extracellular space] + Ubiquinone-8 [cytosol]. cytochrome oxidase bo3 (ubiquinol-8: 2.5 protons), encoded by (MAB_RS13355 [MAB_2630] and cydB [MAB_2631]) or sdhC [MAB_3673] or (qcrB [MAB_2467] and qcrA [MAB_1967c] and qcrB [MAB_1966c]) or (cydC [MAB_2633] and cydD [MAB_2632]).
- H+ [extracellular space] + Deoxyadenosine [extracellular space] ⇌ H+ [cytosol] + Deoxyadenosine [cytosol]. Transport of deoxyadenosine, extracellular, encoded by MAB_RS23235 [MAB_4590].
- H2O [cytosol] + ATP [cytosol] + ala-L-asp-L [extracellular space] → ADP [cytosol] + Phosphate [cytosol] + H+ [cytosol] + ala-L-asp-L [cytosol]. oligopeptide-transporting ATPase (EC 3.6.3.23, 3.A.1.5.-), encoded by MAB_RS03790 [MAB_0721] or (MAB_RS02305 [MAB_0426] and MAB_RS14595 [MAB_2878c] and MAB_RS19855 [MAB_3916c]).
- H+ [extracellular space] + Deoxycytidine [extracellular space] ⇌ H+ [cytosol] + Deoxycytidine [cytosol]. Transport of deoxycytidine, extracellular, encoded by MAB_RS23235 [MAB_4590].
- H2O [cytosol] + ATP [cytosol] + Gly-Phe [extracellular space] → ADP [cytosol] + Phosphate [cytosol] + H+ [cytosol] + Gly-Phe [cytosol]. Gly-Phe ABC transporters (EC 3.A.1.5.-), encoded by MAB_RS03790 [MAB_0721] or (MAB_RS02305 [MAB_0426] and MAB_RS14595 [MAB_2878c] and MAB_RS19855 [MAB_3916c]).
- H+ [extracellular space] + D-Serine [extracellular space] ⇌ H+ [cytosol] + D-Serine [cytosol]. D-serine transport via proton symport (EC 2.A.3.1.-), encoded by MAB_RS19585 [MAB_3866c].
- L-Serine [extracellular space] + H+ [extracellular space] ⇌ L-Serine [cytosol] + H+ [cytosol]. SERt2 (EC 2.A.42.-.-), encoded by MAB_RS19585 [MAB_3866c].
- H2O [cytosol] + ATP [cytosol] + Gly-Cys [extracellular space] → ADP [cytosol] + Phosphate [cytosol] + H+ [cytosol] + Gly-Cys [cytosol]. Gly-Cys ABC transporters (EC 3.A.1.5.-), encoded by MAB_RS03790 [MAB_0721] or (MAB_RS02305 [MAB_0426] and MAB_RS14595 [MAB_2878c] and MAB_RS19855 [MAB_3916c]).
- H+ [extracellular space] + Deoxyguanosine [extracellular space] ⇌ H+ [cytosol] + Deoxyguanosine [cytosol]. deoxyguanosine transport in via proton symport, encoded by MAB_RS23235 [MAB_4590].
- H+ [extracellular space] + XAN [extracellular space] ⇌ H+ [cytosol] + XAN [cytosol]. Xanthine ion-coupled transport (EC 2.A.40.-.-), encoded by MAB_RS14885 [MAB_2932c].
- H2O [cytosol] + ATP [cytosol] + Gly-Gln [extracellular space] → ADP [cytosol] + Phosphate [cytosol] + H+ [cytosol] + Gly-Gln [cytosol]. oligopeptide-transporting ATPase (EC 3.6.3.23, 3.A.1.5.-), encoded by MAB_RS03790 [MAB_0721] or (MAB_RS02305 [MAB_0426] and MAB_RS14595 [MAB_2878c] and MAB_RS19855 [MAB_3916c]).
- H+ [extracellular space] + Allantoin [extracellular space] ⇌ H+ [cytosol] + Allantoin [cytosol]. allantoin transport in via proton symport, encoded by MAB_RS17405 [MAB_3432c] and MAB_RS14280 [MAB_2815c] and MAB_RS10365 [MAB_2025].
- H+ [extracellular space] + Deoxyinosine [extracellular space] ⇌ H+ [cytosol] + Deoxyinosine [cytosol]. deoxyinosine transport in via proton symport, encoded by MAB_RS23235 [MAB_4590].
- H2O [cytosol] + ATP [cytosol] + 2 Citrate [extracellular space] + fe3 [extracellular space] → ADP [cytosol] + Phosphate [cytosol] + H+ [cytosol] + 2 Citrate [cytosol] + fe3 [cytosol]. iron (III) dicitrate transport via ABC system, encoded by MAB_RS17190 [MAB_3390].
- H2O [cytosol] + ATP [cytosol] + Vitamin B12r [extracellular space] → ADP [cytosol] + Phosphate [cytosol] + H+ [cytosol] + Vitamin B12r [cytosol]. ATP phosphohydrolase (vitamin B12-importing) (EC 3.6.3.33), encoded by MAB_RS02930 [MAB_0548c] and MAB_RS02935 [MAB_0549c].
- H+ [extracellular space] + D-Alanine [extracellular space] ⇌ H+ [cytosol] + D-Alanine [cytosol]. D-alanine transport via proton symport (EC 2.A.3.1.-), encoded by MAB_RS19585 [MAB_3866c] or MAB_RS19585 [MAB_3866c].
- H+ [extracellular space] + Cytosine [extracellular space] ⇌ H+ [cytosol] + Cytosine [cytosol]. cytosine transport in via proton symport, encoded by MAB_RS17405 [MAB_3432c] and MAB_RS14280 [MAB_2815c] and MAB_RS10365 [MAB_2025].
- H+ [extracellular space] + Thiamin [extracellular space] ⇌ H+ [cytosol] + Thiamin [cytosol]. Thiamine transporter, encoded by MAB_RS17405 [MAB_3432c] and MAB_RS14280 [MAB_2815c] and MAB_RS10365 [MAB_2025].
- Phosphate [cytosol] + H+ [cytosol] → Phosphate [extracellular space] + H+ [extracellular space]. Inorganic phosphate transporter (EC 2.A.20.-.-), encoded by MAB_RS24525 [MAB_4845] and MAB_RS20025 [MAB_3950c].
- Zn2+ [cytosol] + H+ [extracellular space] + K+ [extracellular space] ⇌ Zn2+ [extracellular space] + H+ [cytosol] + K+ [cytosol]. ZN2t4, encoded by MAB_RS01070 [MAB_0183c].
- H2O [cytosol] + ATP [cytosol] + Gly-Tyr [extracellular space] → ADP [cytosol] + Phosphate [cytosol] + H+ [cytosol] + Gly-Tyr [cytosol]. Gly-Try ABC transporters (EC 3.A.1.5.-), encoded by MAB_RS03790 [MAB_0721] or (MAB_RS02305 [MAB_0426] and MAB_RS14595 [MAB_2878c] and MAB_RS19855 [MAB_3916c]).
- H+ [cytosol] + Na+ [extracellular space] ⇌ H+ [extracellular space] + Na+ [cytosol]. Proton sodium antiport, encoded by nhaA [MAB_2991c] or MAB_RS21525 [MAB_4246] or MAB_RS21525 [MAB_4246].
- Co2+ [cytosol] ⇌ Co2+ [extracellular space]. cobalt transport in/out via permease (no H+), encoded by corA [MAB_1378c].
- H+ [extracellular space] + Guanosine [extracellular space] ⇌ H+ [cytosol] + Guanosine [cytosol]. Guanosine ion-coupled transport, encoded by MAB_RS23235 [MAB_4590].
- H2O [cytosol] + ATP [cytosol] + L-Methionine S-oxide [extracellular space] → ADP [cytosol] + Phosphate [cytosol] + H+ [cytosol] + L-Methionine S-oxide [cytosol]. L-methionine S-oxide transport via ABC system, encoded by MAB_RS14225 [MAB_2804c] and MAB_RS14215 [MAB_2802c].
- H2O [cytosol] + ATP [cytosol] + Ala-Leu [extracellular space] → ADP [cytosol] + Phosphate [cytosol] + H+ [cytosol] + Ala-Leu [cytosol]. oligopeptide-transporting ATPase (EC 3.6.3.23, 3.A.1.5.-), encoded by MAB_RS03790 [MAB_0721] or (MAB_RS02305 [MAB_0426] and MAB_RS14595 [MAB_2878c] and MAB_RS19855 [MAB_3916c]).
- H+ [extracellular space] + K+ [extracellular space] + Cd2+ [cytosol] ⇌ H+ [cytosol] + K+ [cytosol] + Cd2+ [extracellular space]. cadminum transport out via antiport, encoded by MAB_RS01070 [MAB_0183c].
- H+ [extracellular space] + Aminoethanol [extracellular space] ⇌ H+ [cytosol] + Aminoethanol [cytosol]. ethanolamine transport in/out via proton symport (EC 2.A.3.5.-), encoded by eat [MAB_3829c] and eat [MAB_2791c].
- H2O [cytosol] + ATP [cytosol] + L-Cysteate [extracellular space] → ADP [cytosol] + Phosphate [cytosol] + H+ [cytosol] + L-Cysteate [cytosol]. cysteate transport via ABC system, encoded by MAB_RS05535 [MAB_1065] and MAB_RS11305 [MAB_2216] and MAB_RS11310 [MAB_2217] and MAB_RS11315 [MAB_2218].
- D-Glucose [extracellular space] + H+ [cytosol] + D-Mannose [cytosol] ⇌ D-Glucose [cytosol] + H+ [extracellular space] + D-Mannose [extracellular space]. glucose/mannose:H+ permease, encoded by MAB_RS13270 [MAB_2613] and MAB_RS03650 [MAB_0692c].
- H2O [cytosol] + ATP [cytosol] + gly-asp-L [extracellular space] → ADP [cytosol] + Phosphate [cytosol] + H+ [cytosol] + gly-asp-L [cytosol]. oligopeptide-transporting ATPase (EC 3.6.3.23), encoded by MAB_RS03790 [MAB_0721] or (MAB_RS02305 [MAB_0426] and MAB_RS14595 [MAB_2878c] and MAB_RS19855 [MAB_3916c]).
- H2O [cytosol] + ATP [cytosol] + Fe(III)dicitrate [extracellular space] → ADP [cytosol] + Phosphate [cytosol] + H+ [cytosol] + Fe(III)dicitrate [cytosol]. Fe(III)dicitrate-ABC transport (EC 3.6.3.34, 7.2.2.r), encoded by MAB_RS17190 [MAB_3390].
- H+ [extracellular space] + Nitrate [extracellular space] ⇌ H+ [cytosol] + Nitrate [cytosol]. nitrate transport in via proton symport, encoded by MAB_RS17880 [MAB_3523c].
- H2O [cytosol] + ATP [cytosol] + MOPS [extracellular space] → ADP [cytosol] + Phosphate [cytosol] + H+ [cytosol] + MOPS [cytosol]. MOPS transport via ABC system, encoded by MAB_RS05535 [MAB_1065] and MAB_RS11305 [MAB_2216] and MAB_RS11310 [MAB_2217] and MAB_RS11315 [MAB_2218].
- H+ [extracellular space] + HYXN [extracellular space] ⇌ H+ [cytosol] + HYXN [cytosol]. Hypoxanthine ion-coupled transport, encoded by MAB_RS17005 [MAB_3353c].
- H2O [cytosol] + ATP [cytosol] + gly-pro-L [extracellular space] → ADP [cytosol] + Phosphate [cytosol] + H+ [cytosol] + gly-pro-L [cytosol]. Dipeptide transport via ABC system (gly-pro-L) (EC 3.A.1.5.-), encoded by MAB_RS03790 [MAB_0721] or (MAB_RS02305 [MAB_0426] and MAB_RS14595 [MAB_2878c] and MAB_RS19855 [MAB_3916c]).
- 0.5 O2 [cytosol] + 6 H+ [cytosol] + 2 Cytochrome c2+ [cytosol] ⇌ H2O [cytosol] + 4 H+ [extracellular space] + 2 Cytochrome c3+ [cytosol]. cytochrome-c oxidase (H+/e- = 2) (EC 1.9.3.1), encoded by ctaD [MAB_1042c] and ctaC [MAB_1961] and ctaD [MAB_2617c] and ctaE [MAB_1969c] and ctaD [MAB_3389c].
- H2O [cytosol] + ATP [cytosol] + Gly-Leu [extracellular space] → ADP [cytosol] + Phosphate [cytosol] + H+ [cytosol] + Gly-Leu [cytosol]. Gly-Leu ABC transporters (EC 3.A.1.5.-), encoded by MAB_RS03790 [MAB_0721] or (MAB_RS02305 [MAB_0426] and MAB_RS14595 [MAB_2878c] and MAB_RS19855 [MAB_3916c]).
- O2 [extracellular space] ⇌ O2 [cytosol]. O2 transport via diffusion, no gene assigned.
- H2O [cytosol] + ATP [cytosol] + Vitamin B12 [extracellular space] → ADP [cytosol] + Phosphate [cytosol] + H+ [cytosol] + Vitamin B12 [cytosol]. Vitamin ABC transport, encoded by MAB_RS02930 [MAB_0548c] and MAB_RS02935 [MAB_0549c].
- H2O [cytosol] + ATP [cytosol] + gly-glu-L [extracellular space] → ADP [cytosol] + Phosphate [cytosol] + H+ [cytosol] + gly-glu-L [cytosol]. Dipeptide transport via ABC system (gly-glu), encoded by MAB_RS03790 [MAB_0721] or (MAB_RS02305 [MAB_0426] and MAB_RS14595 [MAB_2878c] and MAB_RS19855 [MAB_3916c]).
- H2O [cytosol] + ATP [cytosol] + Ala-Gln [extracellular space] → ADP [cytosol] + Phosphate [cytosol] + H+ [cytosol] + Ala-Gln [cytosol]. oligopeptide-transporting ATPase (EC 3.6.3.23, 3.A.1.5.-), encoded by MAB_RS03790 [MAB_0721] or (MAB_RS02305 [MAB_0426] and MAB_RS14595 [MAB_2878c] and MAB_RS19855 [MAB_3916c]).
- H+ [extracellular space] + Uracil [extracellular space] ⇌ H+ [cytosol] + Uracil [cytosol]. Uracil permease (EC 2.A.40.-.-), encoded by MAB_RS17405 [MAB_3432c] and MAB_RS14280 [MAB_2815c] and MAB_RS10365 [MAB_2025].
- H2O [cytosol] + ATP [cytosol] + met-L-ala-L [extracellular space] → ADP [cytosol] + Phosphate [cytosol] + H+ [cytosol] + met-L-ala-L [cytosol]. Dipeptide transport via ABC system (met-ala) (EC 3.A.1.5.-), encoded by MAB_RS03790 [MAB_0721] or (MAB_RS02305 [MAB_0426] and MAB_RS14595 [MAB_2878c] and MAB_RS19855 [MAB_3916c]).
- H2O [cytosol] + ATP [cytosol] + gly-asn-L [extracellular space] → ADP [cytosol] + Phosphate [cytosol] + H+ [cytosol] + gly-asn-L [cytosol]. Dipeptide transport via ABC system (gly-asn) (EC 3.A.1.5.-), encoded by MAB_RS03790 [MAB_0721] or (MAB_RS02305 [MAB_0426] and MAB_RS14595 [MAB_2878c] and MAB_RS19855 [MAB_3916c]).
- H2O [cytosol] + ATP [cytosol] + Ala-His [extracellular space] → ADP [cytosol] + Phosphate [cytosol] + H+ [cytosol] + Ala-His [cytosol]. oligopeptide-transporting ATPase (EC 3.6.3.23, 3.A.1.5.-), encoded by MAB_RS03790 [MAB_0721] or (MAB_RS02305 [MAB_0426] and MAB_RS14595 [MAB_2878c] and MAB_RS19855 [MAB_3916c]).
- CO2 [extracellular space] ⇌ CO2 [cytosol]. CO2 transporter via diffusion, no gene assigned.
- Cl- [extracellular space] → Cl- [cytosol]. chlorideion transport out via diffusion, no gene assigned.
- H2O [cytosol] + ATP [cytosol] + Cu2+ [extracellular space] → ADP [cytosol] + Phosphate [cytosol] + Cu2+ [cytosol] + H+ [cytosol]. Copper transport via ABC system, encoded by MAB_RS20205 [MAB_3984c] and MAB_RS24565 [MAB_4853c] and MAB_RS02430 [MAB_0449].
- H2O [cytosol] + ATP [cytosol] + Cu2+ [cytosol] → ADP [cytosol] + Phosphate [cytosol] + Cu2+ [extracellular space] + H+ [cytosol]. Copper-transporting ATPase (EC 3.6.3.-, 3.6.3.4, 3.A.3.-.-), encoded by MAB_RS20205 [MAB_3984c] and MAB_RS24565 [MAB_4853c] and MAB_RS02430 [MAB_0449].
- H2O [cytosol] + ATP [cytosol] + Mg [extracellular space] → ADP [cytosol] + Phosphate [cytosol] + H+ [cytosol] + Mg [cytosol]. Mg2+-importing ATPase (EC 3.6.3.2, 7.2.2.m), no gene assigned.
- Mg [cytosol] ⇌ Mg [extracellular space]. magnesium transport in/out via permease (no H+) (EC 1.A.35.-.-), encoded by corA [MAB_1378c].
- L-Proline [cytosol] ⇌ L-Proline [extracellular space]. EX_pro_L_e, encoded by MAB_RS12645 [MAB_2481] and MAB_RS11540 [MAB_2263c].
- H+ [extracellular space] + L-Proline [extracellular space] ⇌ H+ [cytosol] + L-Proline [cytosol]. L-proline transport in via proton symport, encoded by MAB_RS12645 [MAB_2481] and MAB_RS11540 [MAB_2263c].